Pathway: Protein export - Bacillus mycoides KBAB4
KEGG pathway bwe03060
Organism: Bacillus mycoides KBAB4 (Prokaryotes > Bacteria > Bacilli > Bacillus)
Projected from a reference pathway through KEGG orthologs, so not all of it need apply to this organism.
Class: Genetic Information Processing > Folding, sorting and degradation

[Genes]
  BcerKBAB4_0125: preprotein translocase, SecY subunit [K03076]
  BcerKBAB4_2412: preprotein translocase, SecY subunit [K03076]
  BcerKBAB4_0090: preprotein translocase, SecE subunit [K03073]
  BcerKBAB4_4923: preprotein translocase, SecG subunit [K03075]
  BcerKBAB4_4258: protein-export membrane protein SecD [K12257]
  BcerKBAB4_4263: preprotein translocase, YajC subunit [K03210]
  BcerKBAB4_4848: 60 kDa inner membrane insertion protein [K03217]
  BcerKBAB4_5279: 60 kDa inner membrane insertion protein [K03217]
  BcerKBAB4_4982: preprotein translocase, SecA subunit [K03070; EC 7.4.2.8]
  BcerKBAB4_3668: signal recognition particle protein [K03106; EC 3.6.5.4]
  ffs (BcerKBAB4_R0007): SRP RNA; RNA component of signal recognition particle [K01983]
  BcerKBAB4_3670: signal recognition particle-docking protein FtsY [K03110]
  BcerKBAB4_0297: arsenite-activated ATPase ArsA [K01551; EC 7.3.2.7, 7.3.-.-]
  BcerKBAB4_2067: twin-arginine translocation protein, TatA/E family subunit [K03116]
  BcerKBAB4_2068: Sec-independent protein translocase, TatC subunit [K03118]
  BcerKBAB4_3662: signal peptidase I [K03100; EC 3.4.21.89]
  BcerKBAB4_1039: signal peptidase I [K03100; EC 3.4.21.89]
  BcerKBAB4_2503: signal peptidase I [K03100; EC 3.4.21.89]
  BcerKBAB4_2863: signal peptidase I [K03100; EC 3.4.21.89]
  BcerKBAB4_2878: signal peptidase I [K03100; EC 3.4.21.89]
  BcerKBAB4_0393: signal peptidase I [K03100; EC 3.4.21.89]
  BcerKBAB4_3720: lipoprotein signal peptidase [K03101; EC 3.4.23.36]
  BcerKBAB4_1191: peptidase S26B, signal peptidase [K13280; EC 3.4.21.89]
